# Aminoacyl-tRNA biosynthesis - Actinobacillus genomosp. 2
KEGG pathway agk00970
Organism: Actinobacillus genomosp. 2 (Prokaryotes > Bacteria > other Gammaproteobacteria > Actinobacillus)
Genes are placed on KEGG's reference pathway by orthology. The organism may not use every step.
Class: Genetic Information Processing > Translation

## Reactions
* L-Tyrosine => L-Tyrosyl-tRNA(Tyr). ATP + L-Tyrosine + tRNA(Tyr) <=> AMP + Diphosphate + L-Tyrosyl-tRNA(Tyr) (R02918, EC 6.1.1.1). Catalysed by tyrosyl-tRNA synthetase: tyrS (NYR60_08895).
* L-Arginine => L-Arginyl-tRNA(Arg). ATP + L-Arginine + tRNA(Arg) <=> AMP + Diphosphate + L-Arginyl-tRNA(Arg) (R03646, EC 6.1.1.19). Catalysed by arginyl-tRNA synthetase: argS (NYR60_05985).
* L-Cysteine => L-Cysteinyl-tRNA(Cys). ATP + L-Cysteine + tRNA(Cys) <=> AMP + Diphosphate + L-Cysteinyl-tRNA(Cys) (R03650, EC 6.1.1.16). Catalysed by cysteinyl-tRNA synthetase: cysS (NYR60_02125).
* Glycine => Glycyl-tRNA(Gly). ATP + Glycine + tRNA(Gly) <=> AMP + Diphosphate + Glycyl-tRNA(Gly) (R03654, EC 6.1.1.14). Catalysed by glycyl-tRNA synthetase alpha chain: glyQ (NYR60_06735); glycyl-tRNA synthetase beta chain: glyS (NYR60_06705).
* L-Histidine => L-Histidyl-tRNA(His). ATP + L-Histidine + tRNA(His) <=> AMP + Diphosphate + L-Histidyl-tRNA(His) (R03655, EC 6.1.1.21). Catalysed by histidyl-tRNA synthetase: hisS (NYR60_00940).
* L-Isoleucine => L-Isoleucyl-tRNA(Ile). ATP + L-Isoleucine + tRNA(Ile) <=> AMP + Diphosphate + L-Isoleucyl-tRNA(Ile) (R03656, EC 6.1.1.5). Catalysed by isoleucyl-tRNA synthetase: ileS (NYR60_05580).
* L-Leucine => L-Leucyl-tRNA. ATP + L-Leucine + tRNA(Leu) <=> AMP + Diphosphate + L-Leucyl-tRNA (R03657, EC 6.1.1.4). Catalysed by leucyl-tRNA synthetase: leuS (NYR60_03155).
* L-Lysine => L-Lysyl-tRNA. ATP + L-Lysine + tRNA(Lys) <=> AMP + Diphosphate + L-Lysyl-tRNA (R03658, EC 6.1.1.6). Catalysed by lysyl-tRNA synthetase, class II: lysS (NYR60_02630).
* L-Methionine => L-Methionyl-tRNA. ATP + L-Methionine + tRNA(Met) <=> AMP + Diphosphate + L-Methionyl-tRNA (R03659, EC 6.1.1.10). Catalysed by methionyl-tRNA synthetase: metG (NYR60_01985).
* L-Methionyl-tRNA + 10-Formyltetrahydrofolate <=> Tetrahydrofolate + N-Formylmethionyl-tRNA (R03940, EC 2.1.2.9). Catalysed by methionyl-tRNA formyltransferase: fmt (NYR60_07780).
* L-Proline => L-Prolyl-tRNA(Pro). ATP + L-Proline + tRNA(Pro) <=> AMP + Diphosphate + L-Prolyl-tRNA(Pro) (R03661, EC 6.1.1.15). Catalysed by prolyl-tRNA synthetase: proS (NYR60_06575).
* L-Serine => L-Seryl-tRNA(Ser). ATP + L-Serine + tRNA(Ser) <=> AMP + Diphosphate + L-Seryl-tRNA(Ser) (R03662, EC 6.1.1.11). Catalysed by seryl-tRNA synthetase: serS (NYR60_03140).
* L-Threonine => L-Threonyl-tRNA(Thr). ATP + L-Threonine + tRNA(Thr) <=> AMP + Diphosphate + L-Threonyl-tRNA(Thr) (R03663, EC 6.1.1.3). Catalysed by threonyl-tRNA synthetase: thrS (NYR60_01590).
* L-Tryptophan => L-Tryptophanyl-tRNA(Trp). ATP + L-Tryptophan + tRNA(Trp) <=> AMP + Diphosphate + L-Tryptophanyl-tRNA(Trp) (R03664, EC 6.1.1.2). Catalysed by tryptophanyl-tRNA synthetase: trpS (NYR60_06215).
* L-Valine => L-Valyl-tRNA(Val). ATP + L-Valine + tRNA(Val) <=> AMP + Diphosphate + L-Valyl-tRNA(Val) (R03665, EC 6.1.1.9). Catalysed by valyl-tRNA synthetase: NYR60_08745.
* L-Aspartate => L-Aspartyl-tRNA(Asp). tRNA(Asp) + L-Aspartate + ATP <=> L-Aspartyl-tRNA(Asp) + Diphosphate + AMP (R05577, EC 6.1.1.12). Catalysed by aspartyl-tRNA synthetase: aspS (NYR60_04465).
* L-Glutamate => L-Glutamyl-tRNA(Glu). tRNA(Glu) + L-Glutamate + ATP <=> L-Glutamyl-tRNA(Glu) + Diphosphate + AMP (R05578, EC 6.1.1.17). Catalysed by glutamyl-tRNA synthetase: gltX (NYR60_00310).
* L-Serine => L-Seryl-tRNA(Sec). ATP + L-Serine + tRNA(Sec) <=> AMP + Diphosphate + L-Seryl-tRNA(Sec) (R08218, EC 6.1.1.11). Catalysed by seryl-tRNA synthetase: serS.
* L-Seryl-tRNA(Sec) => L-Selenocysteinyl-tRNA(Sec). L-Seryl-tRNA(Sec) + Selenophosphoric acid <=> L-Selenocysteinyl-tRNA(Sec) + Orthophosphate (R08219, EC 2.9.1.1). Catalysed by L-seryl-tRNA(Ser) seleniumtransferase: selA (NYR60_06995).

## Other genes on the map
* NYR60_00305: tRNA-Ala [K14218]
* NYR60_05235: tRNA-Ala [K14218]
* NYR60_08130: tRNA-Ala [K14218]
* NYR60_09110: tRNA-Ala [K14218]
* NYR60_03375: tRNA-Arg [K14219]
* NYR60_06355: tRNA-Arg [K14219]
* NYR60_06360: tRNA-Arg [K14219]
* NYR60_08105: tRNA-Arg [K14219]
* NYR60_01755: tRNA-Asn [K14220]
* NYR60_08020: tRNA-Asn [K14220]
* NYR60_08030: tRNA-Asn [K14220]
* NYR60_00270: tRNA-Asp [K14221]
* NYR60_00275: tRNA-Asp [K14221]
* NYR60_08150: tRNA-Asp [K14221]
* NYR60_04570: tRNA-Gln [K14223]
* NYR60_04575: tRNA-Gln [K14223]
* NYR60_04580: tRNA-Gln [K14223]
* NYR60_04095: tRNA-Glu [K14224]
* NYR60_06430: tRNA-Glu [K14224]
* NYR60_07495: tRNA-Glu [K14224]
* NYR60_08385: tRNA-Gly [K14225]
* NYR60_09350: tRNA-Gly [K14225]
* NYR60_09360: tRNA-Gly [K14225]
* NYR60_09375: tRNA-Gly [K14225]
* NYR60_08110: tRNA-His [K14226]
* NYR60_05240: tRNA-Ile [K14227]
* NYR60_08125: tRNA-Ile [K14227]
* NYR60_09105: tRNA-Ile [K14227]
* NYR60_02535: tRNA-Leu [K14228]
* NYR60_04585: tRNA-Leu [K14228]
* NYR60_09355: tRNA-Leu [K14228]
* NYR60_09365: tRNA-Leu [K14228]
* NYR60_09370: tRNA-Leu [K14228]
* NYR60_06625: tRNA-Lys [K14229]
* NYR60_06630: tRNA-Lys [K14229]
* NYR60_06635: tRNA-Lys [K14229]
* NYR60_02350: tRNA-Ile [K14230]
* NYR60_02545: tRNA-Met [K14230]
* NYR60_04590: tRNA-Met [K14230]
* NYR60_08015: tRNA-Phe [K14231]
* NYR60_08025: tRNA-Phe [K14231]
* NYR60_03370: tRNA-Pro [K14232]
* NYR60_08115: tRNA-Pro [K14232]
* NYR60_01670: tRNA-Ser [K14233]
* NYR60_05860: tRNA-Ser [K14233]
* NYR60_05865: tRNA-Ser [K14233]
* NYR60_06365: tRNA-Ser [K14233]
* NYR60_08375: tRNA-Thr [K14234]
* NYR60_08390: tRNA-Thr [K14234]
* NYR60_08405: tRNA-Thr [K14234]
* NYR60_08155: tRNA-Trp [K14235]
* NYR60_08380: tRNA-Tyr [K14236]
* NYR60_00315: tRNA-Val [K14237]
* NYR60_00320: tRNA-Val [K14237]
* NYR60_00325: tRNA-Val [K14237]
* NYR60_00330: tRNA-Val [K14237]
* NYR60_07000: tRNA-Sec [K14238]
